Methionine Metabolism in an organism or community that the file does not name
Subsystem of SRR9206206.asm1 (Gibbons-Lab/2021_microbiome_course_data), a genome-scale metabolic model of an organism or community that the file does not name. It holds 27 reactions and 20 genes.
The model file names no subsystems; reactions are grouped by the subsystem or pathway that their identifiers have in BiGG, VMH, KEGG or MetaCyc, so a group may be only a fragment of its pathway.

reaction | equation | compartment | EC | gene rule | PMID
Acireductone dioxygenase | 1,2-Dihydroxy-5-(methylthio)pent-1-en-3-one + O2 → 4-Methylthio-2-oxobutanoate + Formate + H+ | cytosol | 1.13.11.54 | - | -
Methionine transaminase | 4-Methylthio-2-oxobutanoate + L-Glutamate ⇌ 2-Oxoglutarate + H+ + L-Methionine | cytosol | 2.6.1.5, 2.6.1.57 | k141_1203_65 or k141_514_11 | -
Methionine adenosyltransferase | ATP + H2O + L-Methionine → S-Adenosyl-L-methionine + Phosphate + Diphosphate | cytosol | 2.5.1.6 | k141_1285_28 | -
Cytosine 5 methyltransferase | S-Adenosyl-L-methionine + Cytosine ⇌ 5-Methylcytosine + S-Adenosyl-L-homocysteine + H+ | cytosol | 2.1.1.37 | k141_907_51 | -
S-adenosylhomocysteine nucleosidase | S-Adenosyl-L-homocysteine + H2O → Adenine + S-Ribosyl-L-homocysteine | cytosol | 3.2.2.9 | k141_483_28 | -
Adenosylhomocysteinase | S-Adenosyl-L-homocysteine + H2O ⇌ Adenosine + L-Homocysteine | cytosol | 3.3.1.1 | k141_1635_56 | -
Cystathionine beta synthase | L-Homocysteine + L-Serine → L-Cystathionine + H2O | cytosol | 4.2.1.22 | k141_338_6 or k141_431_60 | -
Cystathionine g lyase | L-Cystathionine + H2O → 2-Oxobutanoate + L-Cysteine + Ammonium | cytosol | 4.4.1.1 | k141_514_37 or k141_916_28 | -
Metb1 (rev) | O Acetyl L homoserine + L-Cysteine ⇌ Acetate + L-Cystathionine + H+ | cytosol | 2.5.1.48 | k141_514_37 | -
HCYSS2 | Acetate + H+ + L-Homocysteine + Sulfite + Oxidized thioredoxin → O Acetyl L homoserine + Reduced thioredoxin + Thiosulfate | cytosol | - | k141_514_37 | -
O acetylhomoserine  thiol  lyase | O Acetyl L homoserine + Methanethiol → Acetate + H+ + L-Methionine | cytosol | 2.5.1.49 | k141_514_37 or (k141_431_60 and k141_916_28) | -
Methionine g lyase | H2O + L-Methionine → 2-Oxobutanoate + Methanethiol + Ammonium | cytosol | 4.4.1.11 | k141_514_37 | -
Methionine oxidation (spontaneous) | Hydrogen peroxide + L-Methionine → H2O + L-Methionine Sulfoxide | cytosol | - | none (spontaneous) | -
L-methionine-S-oxide reductase | L-Methionine Sulfoxide + Reduced thioredoxin → H2O + L-Methionine + Oxidized thioredoxin | cytosol | 1.8.4.13, 1.8.4.14 | k141_1700_60 or k141_814_200 or (k141_1700_60 and k141_814_200) or (k141_1700_60 and k141_907_341) or (k141_431_19 and k141_814_200) or (k141_431_19 and k141_907_341) | -
Methionine oxidation 2 (spontaneous) | Hydrogen peroxide + L-Methionine → H2O + L-methionine-R-sulfoxide | cytosol | - | none (spontaneous) | -
L-methionine-R-sulfoxide reductase | L-methionine-R-sulfoxide + Reduced thioredoxin → H2O + L-Methionine + Oxidized thioredoxin | cytosol | 1.8.4.14 | k141_1700_60 or k141_814_200 or (k141_1700_60 and k141_814_200) or (k141_1700_60 and k141_907_341) or (k141_431_19 and k141_814_200) or (k141_431_19 and k141_907_341) | -
MS_1 | L-Homocysteine + 5 Methyltetrahydropteroyltri L glutamate C25H36N8O12 ⇌ Tetrahydropteroyltri L glutamate C24H34N8O12 + L-Methionine | cytosol | - | k141_1649_146 | -
O acetylhomoserine  thiol  lyase | O Acetyl L homoserine + Hydrogen sulfide → Acetate + H+ + L-Homocysteine | cytosol | 2.5.1.49 | k141_514_37 or k141_916_28 | -
Homocysteine S-methyltransferase | S-Adenosyl-L-methionine + L-Homocysteine → S-Adenosyl-L-homocysteine + H+ + L-Methionine | cytosol | 2.1.1.10 | k141_483_23 or k141_907_301 | -
Methionine synthase | 5-Methyltetrahydrofolate + L-Homocysteine → H+ + L-Methionine + 5,6,7,8-Tetrahydrofolate | cytosol | 2.1.1.13 | k141_907_301 | -
O succinylhomoserine lyase  H2S | Hydrogen sulfide + O-Succinyl-L-homoserine ⇌ L-Homocysteine + Succinate + H+ | cytosol | 2.5.1.-, 2.5.1.48 | k141_514_37 or k141_916_28 | -
O-succinylhomoserine lyase (H2S) | Hydrogen sulfide + O-Succinyl-L-homoserine ⇌ H+ + L-Homocysteine + Succinate | cytosol | 2.5.1.-, 2.5.1.48 | k141_514_37 | -
Cystathionine b-lyase | L-Cystathionine + H2O → L-Homocysteine + Ammonium + Pyruvate | cytosol | 4.4.1.8 | k141_1156_189 or k141_1203_263 or k141_514_37 | -
O-succinylhomoserine lyase (L-cysteine) | L-Cysteine + O-Succinyl-L-homoserine → L-Cystathionine + H+ + Succinate | cytosol | 2.5.1.48 | k141_514_37 or k141_916_28 | -
Homoserine O trans acetylase | Acetyl-CoA + L-Homoserine → O Acetyl L homoserine + CoA | cytosol | 2.3.1.31 | k141_514_13 or k141_514_37 | -
Homoserine O-succinyltransferase | L-Homoserine + Succinyl-CoA → CoA + O-Succinyl-L-homoserine | cytosol | 2.3.1.46 | k141_514_13 | -
O succinylhomoserine lyase  elimination   reversible | H2O + O-Succinyl-L-homoserine → 2-Oxobutanoate + H+ + Ammonium + Succinate | cytosol | 2.5.1.48, 4.2.99.9 | k141_514_37 or k141_916_28 | -